4-aminophenol degradation in an organism or community that the file does not name
Subsystem of R_bromii_L263 (cumbof/muODE), a genome-scale metabolic model of an organism or community that the file does not name. It holds 3 reactions and 1 gene.

1. 3-oxoadipate:NAD+ oxidoreductase, EC 1.3.1.32
   H+ + NADH + Maleylacetate => NAD + 3-Oxoadipate  (cytosol)
   Genes: NZ_DS480327_1_38

2. 3-oxoadipate:NADP+ oxidoreductase, EC 1.3.1.32
   H+ + NADPH + Maleylacetate => NADP + 3-Oxoadipate  (cytosol)
   Genes: NZ_DS480327_1_38

3. maleylacetate reductase, EC 1.3.1.32
   H+ + NADH + 5-Methylmaleylacetate => NAD + 2-Methyl-3-oxoadipate  (cytosol)
   Genes: NZ_DS480327_1_38